output (mishakula-group/BioEMMA_article): gallate degradation III (anaerobic)
Organism: an organism or community that the file does not name
11 reactions and 9 genes.

reaction | equation | compartment | EC | gene rule | PMID
(S)-3-Hydroxybutanoyl-CoA hydro-lyase | (S)-3-Hydroxybutyryl-CoA ⇌ H2O + Crotonyl-CoA | cytosol | 4.2.1.55 | - | -
(3R)-3-Hydroxybutanoyl-CoA hydro-lyase | (R)-3-Hydroxybutanoyl-CoA ⇌ H2O + Crotonyl-CoA | cytosol | 4.2.1.55 | - | -
rxn03874 | H2O + H+ + Crotonyl-CoA ⇌ 3-Hydroxybutanoyl-CoA | cytosol | 4.2.1.55 | - | -
Gallate carboxy-lyase | H+ + Gallate → CO2 + Pyrogallol | cytosol | 4.1.1.59 | GJPNBCKF_01037 | -
acetyl-CoA:phosphate acetyltransferase | Phosphate + Acetyl-CoA ⇌ CoA + Acetylphosphate | cytosol | 2.3.1.8 | GJPNBCKF_01023 or GJPNBCKF_01174 | -
ATP:acetate phosphotransferase | ATP + Acetate ⇌ ADP + Acetylphosphate | cytosol | 2.7.2.15, 2.7.2.1 | GJPNBCKF_01022 or GJPNBCKF_01925 | -
Butanoyl-CoA:acetate CoA-transferase | Acetate + Butyryl-CoA ⇌ Acetyl-CoA + Butyrate | cytosol | 2.8.3.1, 2.8.3.8 | (GJPNBCKF_00295 or GJPNBCKF_00944) and GJPNBCKF_00945 and GJPNBCKF_03305 | -
Acetoacetyl-CoA:acetate CoA-transferase | Acetate + Acetoacetyl-CoA ⇌ Acetyl-CoA + Acetoacetate | cytosol | 2.8.3.1, 2.8.3.8 | (GJPNBCKF_00295 or GJPNBCKF_00944) and GJPNBCKF_00945 and GJPNBCKF_03305 | -
3-hydroxy-5-oxohexanoyl-CoA:acetate CoA-transferase | H+ + Acetyl-CoA + 3-Hydroxy-5-oxohexanoate ⇌ Acetate + 3-Hydroxy-5-oxohexanoyl-CoA | cytosol | 2.8.3.1, 2.8.3.8 | (GJPNBCKF_00295 or GJPNBCKF_00944) and GJPNBCKF_00945 and GJPNBCKF_03305 | -
Acyl-CoA:acetate CoA-transferase | Acetate + Acyl-CoA → H+ + Acetyl-CoA + Alkanate | cytosol | 2.8.3.1, 2.8.3.8 | (GJPNBCKF_00295 or GJPNBCKF_00944) and GJPNBCKF_00945 and GJPNBCKF_03305 | -
Acetyl-CoA:hexanoate-CoA transferase | Acetyl-CoA + Hexanoate ⇌ Acetate + Hexanoyl-CoA | cytosol | 2.8.3.1, 2.8.3.8 | (GJPNBCKF_00295 or GJPNBCKF_00944) and GJPNBCKF_00945 and GJPNBCKF_03305 | -